Aminobenzoate degradation in Salmonella enterica subsp enterica serovar Agona str 51 E 09
Subsystem of AGORA2 Salmonella enterica subsp enterica serovar Agona str 51 E 09, a genome-scale metabolic model of Salmonella enterica subsp enterica serovar Agona str 51 E 09, version 2.01. It holds 9 reactions and 11 genes.

1. 4 hydroxybenzoate carboxy lyase phenol forming (4HBZCL)
   4-hydroxybenzoate + H+ <-> CO2 + Phenol  (cytosol)
   Genes: SA51_RS08440
   MetaNetX MNXR7063

2. Aryl dialkyl phosphate hydrolase (ADAPH)
   Aryl dialkyl phosphate + H2O <-> Dialkyl phosphate + H+ + Phenol  (cytosol)
   Genes: SA51_RS21550 or WP_001079739.1

3. 4-Nitrophenyl phosphate phosphohydrolase (4NTPPH2), EC 3.1.3.1, 3.1.3.2, 3.1.3.41
   4-nitrophenyl phosphate(2-) + H2O -> H+ + phosphate + 4-Hydroxynitrobenzene, p-Nitrophenol  (cytosol)
   Genes: WP_000985574.1 or WP_000217910.1
   MetaNetX MNXR6332

4. ATP:anthranilate N-adenylyltransferase (AAT)
   anthranilate + ATP <-> N-Adenylylanthranilate + Diphosphate  (cytosol)
   Genes: SA51_RS26210

5. 4-aminobenzoate,NADPH:oxygen oxidoreductase (1-hydroxylating, decarboxylating) (ABZOOR)
   4-Aminobenzoate + 2 H+ + NADPH + O2 -> 4-Aminophenol + CO2 + H2O + NADP+  (cytosol)
   Genes: SA51_RS15590

6. 4-aminobenzoate,NADH:oxygen oxidoreductase (1-hydroxylating, decarboxylating) (ABZOR)
   4-Aminobenzoate + 2 H+ + NADH + O2 -> 4-Aminophenol + CO2 + H2O + NAD+  (cytosol)
   Genes: SA51_RS15590

7. Acylamide aminohydrolase (BZAMAH), EC 3.5.1.4
   Benzamide + H2O -> benzoate + Ammonium  (cytosol)
   Genes: SA51_RS19940
   MetaNetX MNXR93869

8. Dihydrophloroglucinol hydrolase (DHPGH)
   Dihydrophloroglucinol + H2O <-> 3-Hydroxy-5-oxohexanoate + H+  (cytosol)
   Genes: WP_001098923.1 or SA51_RS11850

9. Mandelonitrile benzaldehyde-lyase (MNBZALDL)
   Benzaldehyde cyanohydrin <-> Benzaldehyde + hydrogen cyanide  (cytosol)
   Genes: WP_001186148.1